One subsystem of 189518.3 (emmamglass/PATHGENN), a genome-scale metabolic model of Leptospira interrogans serovar Lai str. 56601: 3 reactions and 5 genes.
The model file names no subsystems; reactions are grouped by the subsystem or pathway that their identifiers have in BiGG, VMH, KEGG or MetaCyc, so a group may be only a fragment of its pathway.
Gene identifiers with a prefix, such as lil:LA_0869, appear to be sequence matches in KEGG and can belong to other species.

1. Aldehyde:NAD+ oxidoreductase, EC 1.2.1.3
   Perillaldehyde + H2O + NAD ⇌ Perillic acid + NADH + 2 H+  (cytosol)
   Genes: lil:LA_0869 or sld:T261_0279

2. cis-2-Methyl-5-isopropylhexa-2,5-dienoyl-CoA hydro-lyase, EC 4.2.1.17
   cis-2-Methyl-5-isopropylhexa-2,5-dienoyl-CoA + H2O ⇌ 3-Hydroxy-2,6-dimethyl-5-methylene-heptanoyl-CoA  (cytosol)
   Genes: lil:LA_1032 or lie:LIF_A2931 or lie:LIF_A2699

3. trans-2-Methyl-5-isopropylhexa-2,5-dienoyl-CoA hydro-lyase, EC 4.2.1.17
   trans-2-Methyl-5-isopropylhexa-2,5-dienoyl-CoA + H2O ⇌ 3-Hydroxy-2,6-dimethyl-5-methylene-heptanoyl-CoA  (cytosol)
   Genes: lil:LA_1032 or lie:LIF_A2931 or lie:LIF_A2699

Subsystem: Limonene and pinene degradation